# Novobiocin biosynthesis - Mycobacterium tuberculosis variant bovis BCG ATCC 35743
KEGG pathway mbx00401
Organism: Mycobacterium tuberculosis variant bovis BCG ATCC 35743 (Prokaryotes > Bacteria > Actinomycetota > Mycobacterium)
Derived from the reference map by orthology, which does not show that the pathway is active here.
Only part of this genome's gene assignments is listed here.
Class: Metabolism > Biosynthesis of other secondary metabolites

Reactions:
* L-Tyrosine <=> 3-(4-Hydroxyphenyl)pyruvate. L-Tyrosine + 2-Oxoglutarate <=> 3-(4-Hydroxyphenyl)pyruvate + L-Glutamate (R00734, EC 2.6.1.9). Catalysed by histidinol-phosphate aminotransferase: BCGT_1414, BCGT_2051, BCGT_3633.
* Prephenate => 3-(4-Hydroxyphenyl)pyruvate. Prephenate + NAD+ <=> 3-(4-Hydroxyphenyl)pyruvate + CO2 + NADH + H+ (R01728, EC 1.3.1.12). Catalysed by prephenate dehydrogenase: BCGT_3616.
